1033740.3 (emmamglass/ProbioticsAndWomensHealth): Drug metabolism - other enzymes
Organism: Kurthia senegalensis
10 reactions and 12 genes.
The model file names no subsystems; reactions are grouped by the subsystem or pathway that their identifiers have in BiGG, VMH, KEGG or MetaCyc, so a group may be only a fragment of its pathway.
Identifiers like paee:R70331_11995 are KEGG genes, often of other species, which seem to stand in for this genome's matching genes.

reaction | equation | compartment | EC | gene rule | PMID
5'-deoxy-5-fluorocytidine aminohydrolase | 5'-Deoxy-5-fluorocytidine + H2O + H+ ⇌ Doxifluridine + NH3 | cytosol | 3.5.4.5 | paee:R70331_11995 or sagp:V193_04415 | -
6-Methylthiopurine 5'-Monophosphate Ribonucleotide:Diphosphate Phospho-D-Ribosyltransferase | 6-Methylmercaptopurine + PRPP ⇌ 6-Methylthioinosine-5'-monophosphate + PPi + H+ | cytosol | 2.4.2.8 | kur:ASO14_2828 | -
6-Thioinosine 5'-Monophosphate:Diphosphate Phospho-D-Ribosyltransferase | Mercaptopurine + PRPP ⇌ 6-Thioinosine 5'-monophosphate + PPi + H+ | cytosol | 2.4.2.8 | kur:ASO14_2828 | -
6-thioinosine 5'-monophosphate:NAD+ oxidoreductase | 6-Thioinosine 5'-monophosphate + H2O + NAD ⇌ 6-Thioxanthine 5'-monophosphate + NADH + H+ | cytosol | 1.1.1.205 | acf:AciM339_0729 or mbn:Mboo_1716 or adp:NCTC12871_00118 or lsp:Bsph_0017 | -
6-Thioxanthine 5'-Monophosphate:L-Glutamine Amido-Ligase (Amp-Forming) | H2O + ATP + L-Glutamine + 6-Thioxanthine 5'-monophosphate ⇌ 6-Thioguanosine monophosphate + PPi + AMP + L-Glutamate + 3 H+ | cytosol | 6.3.5.2 | chv:CHELV3228_0390 or kur:ASO14_367 | -
6-Thioguanosine Monophosphate:Diphosphate Phospho-D-Ribosyltransferase | Thioguanine + PRPP ⇌ 6-Thioguanosine monophosphate + PPi + H+ | cytosol | 2.4.2.8 | kur:ASO14_2828 | -
ATP:5-fluorouridine 5'-phosphotransferase | 5-Fluorouridine + ATP ⇌ 5-Fluorouridine monophosphate + ADP + H+ | cytosol | 2.7.1.48 | kzo:NCTC404_02566 | -
ATP:5-fluorodeoxyuridine 5'-phosphotransferase | Floxuridine + ATP ⇌ 5-Fluorodeoxyuridine monophosphate + ADP + H+ | cytosol | 2.7.1.21 | kur:ASO14_2542 | -
acetyl-CoA:acetylhydrazine N-acetyltransferase | Acetylhydrazine + Acetyl-CoA → Diacetylhydrazine + CoA | cytosol | 2.3.1.5 | pbj:VN24_21995 | -
acetyl-CoA: isoniazid N-acetyltransferase | Isoniazid + Acetyl-CoA → N-Acetylisoniazid + CoA | cytosol | 2.3.1.5 | pbj:VN24_21995 | -

Genes: acf:AciM339_0729, mbn:Mboo_1716, adp:NCTC12871_00118, lsp:Bsph_0017, paee:R70331_11995, sagp:V193_04415, kur:ASO14_2828, kzo:NCTC404_02566, kur:ASO14_2542, pbj:VN24_21995, chv:CHELV3228_0390, kur:ASO14_367